One subsystem of bin10.mdl (vicru93/Community-scale-metabolic-modelling-in-AD), a genome-scale metabolic model of an organism or community that the file does not name: 6 reactions and 6 genes.
The model file names no subsystems; reactions are grouped by the subsystem or pathway that their identifiers have in BiGG, VMH, KEGG or MetaCyc, so a group may be only a fragment of its pathway.

reaction | equation | compartment | EC | gene rule | PMID
iron (II) transport via diffusion (extracellular to periplasm) | Fe2+ [cytosol] <-> Fe2+ [extracellular space] | several | - | bin10.fa_assembly.RAST.CDS.1779 and bin10.fa_assembly.RAST.CDS.1779_mRNA and bin10.fa_assembly.RAST.CDS.547_mRNA and bin10.fa_assembly.RAST.CDS.547 and bin10.fa_assembly.RAST.CDS.122_mRNA and bin10.fa_assembly.RAST.CDS.122 | -
H2Ot5 | H2O [extracellular space] <-> H2O [cytosol] | several | - | - | -
CO2 transporter via diffusion | CO2 [extracellular space] <-> CO2 [cytosol] | several | - | - | -
hydrogen transport via diffusion (extracellular to periplasm) | H2 [cytosol] <-> H2 [extracellular space] | several | - | - | -
sulfite transport via diffusion (extracellular to periplasm) | Sulfite [cytosol] <-> Sulfite [extracellular space] | several | - | - | -
thiosulfate transport via diffusion (extracellular to periplasm) | H2S2O3 [cytosol] <-> H2S2O3 [extracellular space] | several | - | - | -

Genes: bin10.fa_assembly.RAST.CDS.1779, bin10.fa_assembly.RAST.CDS.1779_mRNA, bin10.fa_assembly.RAST.CDS.547_mRNA, bin10.fa_assembly.RAST.CDS.547, bin10.fa_assembly.RAST.CDS.122_mRNA, bin10.fa_assembly.RAST.CDS.122

Subsystem: Transport, Outer Membrane Porin